KBase model GCF_000092985.1: Terpenoid backbone biosynthesis
Organism: Nocardiopsis dassonvillei subsp. dassonvillei DSM 43111
13 reactions and 15 genes.
The model file names no subsystems; reactions are grouped by the subsystem or pathway that their identifiers have in BiGG, VMH, KEGG or MetaCyc, so a group may be only a fragment of its pathway.

- NADPH + H+ + 1-Hydroxy-2-methyl-2-butenyl 4-diphosphate → H2O + NADP + DMAPP in the cytosol. dimethyallyl diphosphate:NADP+ oxidoreductase (EC 1.17.1.2), encoded by NDAS_RS00605.
- Isopentenyldiphosphate ⇌ DMAPP in the cytosol. Isopentenyl-diphosphate delta3-delta2-isomerase (EC 5.3.3.2), encoded by NDAS_RS12930 and NDAS_RS24050 and NDAS_RS03980.
- Isopentenyldiphosphate + DMAPP → PPi + H+ + Geranyldiphosphate in the cytosol. Dimethylallyl-diphosphate:isopentenyl-diphosphate (EC 2.5.1.1), encoded by NDAS_RS24315 and NDAS_RS15350 and NDAS_RS17215 and NDAS_RS17700.
- Isopentenyldiphosphate + Geranyldiphosphate → PPi + H+ + Farnesyldiphosphate in the cytosol. Geranyl-diphosphate:isopentenyl-diphosphate geranyltrans-transferase (EC 2.5.1.10), encoded by NDAS_RS25045 or (NDAS_RS24315 and NDAS_RS15350 and NDAS_RS17215 and NDAS_RS17700).
- Isopentenyldiphosphate + Farnesyldiphosphate → PPi + H+ + Geranylgeranyl diphosphate in the cytosol. trans,trans-Farnesyl-diphosphate:isopentenyl-diphosphate farnesyltranstransferase (EC 2.5.1.29), encoded by NDAS_RS25045 or (NDAS_RS24315 and NDAS_RS17700 and NDAS_RS15350 and NDAS_RS17215).
- 8 Isopentenyldiphosphate + Farnesyldiphosphate ⇌ 8 PPi + 8 H+ + Bactoprenyl diphosphate in the cytosol. Undecaprenyl diphosphate synthase (EC 2.5.1.31), encoded by NDAS_RS06560.
- NADP + 2-C-methyl-D-erythritol4-phosphate ⇌ NADPH + H+ + 1-deoxy-D-xylulose5-phosphate in the cytosol. 1-Deoxy-D-xylulose-5-phosphate isomeroreductase (EC 1.1.1.267), encoded by NDAS_RS17950.
- NADH + H+ + 1-Hydroxy-2-methyl-2-butenyl 4-diphosphate → H2O + NAD + DMAPP in the cytosol. 1-hydroxy-2-methyl-2-(E)-butenyl 4-diphosphate reductase (dmpp) (EC 1.17.1.2), encoded by NDAS_RS00605.
- NADH + H+ + 1-Hydroxy-2-methyl-2-butenyl 4-diphosphate → H2O + NAD + Isopentenyldiphosphate in the cytosol. isopentenyl-diphosphate:NAD+ oxidoreductase (EC 1.17.1.2), encoded by NDAS_RS00605.
- CTP + 2-C-methyl-D-erythritol4-phosphate ⇌ PPi + 4--cytidine5-diphospho-2-C-methyl-D-erythritol in the cytosol. CTP: 2-C-Methyl-D-erythritol 4-phosphate cytidylyltransferase (EC 2.7.7.60), encoded by NDAS_RS19170.
- ATP + 4--cytidine5-diphospho-2-C-methyl-D-erythritol ⇌ ADP + H+ + 2-phospho-4--cytidine5-diphospho-2-C-methyl-D-erythritol in the cytosol. ATP:4-(Cytidine 5'-diphospho)-2-C-methyl-D-erythritol 2-phosphotransferase (EC 2.7.1.148), encoded by NDAS_RS04275 and NDAS_RS19800.
- 2-phospho-4--cytidine5-diphospho-2-C-methyl-D-erythritol ⇌ CMP + 2-C-methyl-D-erythritol2-4-cyclodiphosphate in the cytosol. 2-Phospho-4-(cytidine 5'-diphospho)-2-C-methyl-D-erythritol CMP-lyase (cyclizing) (EC 4.6.1.12), encoded by NDAS_RS21325.
- NADPH + H+ + 1-Hydroxy-2-methyl-2-butenyl 4-diphosphate → H2O + NADP + Isopentenyldiphosphate in the cytosol. isopentenyl-diphosphate:NAD(P)+ oxidoreductase (EC 1.17.1.2), encoded by NDAS_RS00605.

Genes: NDAS_RS00605, NDAS_RS25045, NDAS_RS24315, NDAS_RS17700, NDAS_RS15350, NDAS_RS17215, NDAS_RS17950, NDAS_RS12930, NDAS_RS24050, NDAS_RS03980, NDAS_RS21325, NDAS_RS04275, NDAS_RS19800, NDAS_RS19170, NDAS_RS06560